AGORA2 Serratia marcescens LCT SM213: Nucleotide salvage pathway
Organism: Serratia marcescens LCT SM213
4 reactions and 4 genes.

1. Adenine Phosphoribosyltransferase (ADPT), EC 2.4.2.7, 2.4.2.8
   Adenine + 5-Phospho-alpha-D-ribose 1-diphosphate => AMP + Diphosphate  (cytosol)
   Genes: UUS_RS0112970

2. Guanine Phosphoribosyltransferase (GUAPRT), EC 2.4.2.22, 2.4.2.7, 2.4.2.8
   Guanine + 5-Phospho-alpha-D-ribose 1-diphosphate => GMP + Diphosphate  (cytosol)
   Genes: UUS_RS0120965 or UUS_RS0113875

3. Hypoxanthine Phosphoribosyltransferase (Hypoxanthine) (HXPRT), EC 2.4.2.8
   Hypoxanthine + 5-Phospho-alpha-D-ribose 1-diphosphate => IMP + Diphosphate  (cytosol)
   Genes: UUS_RS0120965

4. uracil phosphoribosyltransferase (UPPRT), EC 2.4.2.9
   5-Phospho-alpha-D-ribose 1-diphosphate + uracil => Diphosphate + UMP  (cytosol)
   Genes: UUS_RS0100315 and unknown gene

Genes: UUS_RS0112970, UUS_RS0120965, UUS_RS0113875, UUS_RS0100315